Path2Models BMID000000141101: Zeatin biosynthesis
Organism: Streptococcus pyogenes serotype M6 (strain ATCC BAA-946 / MGAS10394)
1 reaction and 1 gene.
The model assigns no subsystems; reactions are grouped by the KEGG pathway of their KEGG reaction, so a group may be only a fragment of its pathway. Arrows are two-way because the pipeline did not curate directions.

1. delta2-isopentenyl-diphosphate:tRNA isopentenyltransferase (MNXR59223_i), EC 2.5.1.75, 2.5.1.8
   Dimethylallyl diphosphate + polynucleotide <-> diphosphate(3-) + tRNA containing 6-isopentenyladenosine  (intracellular)
   Genes: M6_Spy0748